KBase model GCF_000017405.1: Reactions with no subsystem (part 2 of 2)
Organism: Brucella anthropi ATCC 49188
237 reactions and 221 genes.

118. 8-methyl-trans-dec-2-enoyl-ACP:NAD+ oxidoreductase (A-specific), EC 1.3.1.0
   NADH + H+ + 8-methyl-trans-dec-2-enoyl-ACP → NAD + 8-methyl-decanoyl-ACP  (cytosol)
   Genes: OANT_RS03820 and OANT_RS02785

119. 8-methyl-decanoyl-ACP:malonyl-[acyl-carrier-protein] C-acyltransferase (decarboxylating), EC 2.3.1.0
   Malonyl-acyl-carrierprotein- + 8-methyl-decanoyl-ACP → CO2 + ACP + 10-methyl-3-oxo-dodecanoyl-ACP  (cytosol)
   Genes: OANT_RS12330 and OANT_RS13065 and OANT_RS02975

120. 10-methyl-3-oxo-dodecanoyl-ACP:NADP+ oxidoreductase, EC 1.1.1.0
   NADPH + H+ + 10-methyl-3-oxo-dodecanoyl-ACP ⇌ NADP + 10-methyl-3-hydroxy-dodecanoyl-ACP  (cytosol)
   Genes: OANT_RS11555 and OANT_RS10895 and OANT_RS05870 and OANT_RS04535 and OANT_RS17380 and OANT_RS09020 and OANT_RS02965 and OANT_RS06100 and OANT_RS13035 and OANT_RS15210 and OANT_RS04520 and OANT_RS23625 and OANT_RS20405 and OANT_RS06650 and OANT_RS17200

121. 10-methyl-3-hydroxy-dodecanoyl-ACP hydro-lyase, EC 4.2.1.0
   10-methyl-3-hydroxy-dodecanoyl-ACP → H2O + 10-methyl-trans-dodec-2-enoyl-ACP  (cytosol)

122. 10-methyl-trans-dodec-2-enoyl-ACP:NADP+ oxidoreductase (A-specific), EC 1.3.1.0
   NADPH + H+ + 10-methyl-trans-dodec-2-enoyl-ACP → NADP + 10-methyl-dodecanoyl-ACP  (cytosol)
   Genes: OANT_RS17835

123. 10-methyl-dodecanoyl-ACP:malonyl-[acyl-carrier-protein] C-acyltransferase (decarboxylating), EC 2.3.1.0
   Malonyl-acyl-carrierprotein- + 10-methyl-dodecanoyl-ACP → CO2 + ACP + 12-methyl-3-oxo-tetra-decanoyl-ACP  (cytosol)
   Genes: OANT_RS02975 and OANT_RS12330 and OANT_RS13065

124. 12-methyl-3-oxo-tetra-decanoyl-ACP:NADP+ oxidoreductase, EC 1.1.1.0
   NADPH + H+ + 12-methyl-3-oxo-tetra-decanoyl-ACP ⇌ NADP + 12-methyl-3-hydroxy-tetra-decanoyl-ACP  (cytosol)
   Genes: OANT_RS11555 and OANT_RS10895 and OANT_RS05870 and OANT_RS04535 and OANT_RS09020 and OANT_RS17380 and OANT_RS02965 and OANT_RS13035 and OANT_RS06100 and OANT_RS15210 and OANT_RS04520 and OANT_RS23625 and OANT_RS20405 and OANT_RS06650 and OANT_RS17200

125. 12-methyl-3-hydroxy-tetra-decanoyl-ACP hydro-lyase, EC 4.2.1.0
   12-methyl-3-hydroxy-tetra-decanoyl-ACP → H2O + 12-methyl-trans-tetra-dec-2-enoyl-ACP  (cytosol)

126. 12-methyl-trans-tetra-dec-2-enoyl-ACP:NAD+ oxidoreductase (A-specific), EC 1.3.1.0
   NADH + H+ + 12-methyl-trans-tetra-dec-2-enoyl-ACP → NAD + 12-methyl-tetra-decanoyl-ACP  (cytosol)
   Genes: OANT_RS02785 and OANT_RS03820

127. 12-methyl-tetra-decanoyl-ACP:malonyl-[acyl-carrier-protein] C-acyltransferase (decarboxylating), EC 2.3.1.0
   Malonyl-acyl-carrierprotein- + 12-methyl-tetra-decanoyl-ACP → CO2 + ACP + 14-methyl-3-oxo-hexa-decanoyl-ACP  (cytosol)
   Genes: OANT_RS02975 and OANT_RS12330 and OANT_RS13065

128. 14-methyl-3-oxo-hexa-decanoyl-ACP:NADP+ oxidoreductase, EC 1.1.1.0
   NADPH + H+ + 14-methyl-3-oxo-hexa-decanoyl-ACP ⇌ NADP + 14-methyl-3-hydroxy-hexa-decanoyl-ACP  (cytosol)
   Genes: OANT_RS11555 and OANT_RS10895 and OANT_RS04535 and OANT_RS05870 and OANT_RS17380 and OANT_RS09020 and OANT_RS02965 and OANT_RS06100 and OANT_RS13035 and OANT_RS15210 and OANT_RS04520 and OANT_RS23625 and OANT_RS20405 and OANT_RS06650 and OANT_RS17200

129. 14-methyl-3-hydroxy-hexa-decanoyl-ACP hydro-lyase, EC 4.2.1.0
   14-methyl-3-hydroxy-hexa-decanoyl-ACP → H2O + 14-methyl-trans-hexa-dec-2-enoyl-ACP  (cytosol)

130. 14-methyl-trans-hexa-dec-2-enoyl-ACP:NADP+ oxidoreductase (A-specific), EC 1.3.1.0
   NADPH + H+ + 14-methyl-trans-hexa-dec-2-enoyl-ACP → NADP + 14-methyl-hexa-decanoyl-ACP  (cytosol)
   Genes: OANT_RS17835

131. 14-methyl-trans-hexa-dec-2-enoyl-ACP:NAD+ oxidoreductase (A-specific), EC 1.3.1.0
   NADH + H+ + 14-methyl-trans-hexa-dec-2-enoyl-ACP → NAD + 14-methyl-hexa-decanoyl-ACP  (cytosol)
   Genes: OANT_RS03820 and OANT_RS02785

132. 12-methyl-trans-tetra-dec-2-enoyl-ACP:NADP+ oxidoreductase (A-specific), EC 1.3.1.0
   NADPH + H+ + 12-methyl-trans-tetra-dec-2-enoyl-ACP → NADP + 12-methyl-tetra-decanoyl-ACP  (cytosol)
   Genes: OANT_RS17835

133. 10-methyl-trans-dodec-2-enoyl-ACP:NAD+ oxidoreductase (A-specific), EC 1.3.1.0
   NADH + H+ + 10-methyl-trans-dodec-2-enoyl-ACP → NAD + 10-methyl-dodecanoyl-ACP  (cytosol)
   Genes: OANT_RS03820 and OANT_RS02785

134. 8-methyl-trans-dec-2-enoyl-ACP:NADP+ oxidoreductase (A-specific), EC 1.3.1.0
   NADPH + H+ + 8-methyl-trans-dec-2-enoyl-ACP → NADP + 8-methyl-decanoyl-ACP  (cytosol)
   Genes: OANT_RS17835

135. 6-methyl-trans-oct-2-enoyl-ACP:NADP+ oxidoreductase (A-specific), EC 1.3.1.0
   NADPH + H+ + 6-methyl-trans-oct-2-enoyl-ACP → NADP + 6-methyl-octanoyl-ACP  (cytosol)
   Genes: OANT_RS17835

136. 4-methyl-trans-hex-2-enoyl-ACP:NAD+ oxidoreductase (A-specific), EC 1.3.1.0
   NADH + H+ + 4-methyl-trans-hex-2-enoyl-ACP → NAD + 4-methyl-hexanoyl-ACP  (cytosol)
   Genes: OANT_RS02785 and OANT_RS03820

137. anteisoheptadecanoyl-lipoteichoic acid synthesis (n=24), linked, N-acetylglucosamine substituted, EC 2.7.8.-
   24 UDP-N-acetylglucosamine + Anteisoheptadecanoyllipoteichoic acid (n=24), linked, unsubstituted ⇌ 24 UDP + Anteisoheptadecanoyllipoteichoic acid (n=24), linked, N-acetyl-D-glucosamine  (cytosol)
   Genes: OANT_RS17495

138. citrate hydroxymutase, EC 4.2.1.3
   Citrate ⇌ Isocitrate  (cytosol)
   Genes: OANT_RS00535
   KEGG R01324

139. DNA replication
   → DNA replication  (cytosol)
   Genes: OANT_RS12195 and OANT_RS09170 and OANT_RS23445 and OANT_RS08770 and OANT_RS18895 and OANT_RS11325 and OANT_RS16300 and OANT_RS00030 and OANT_RS11410 and OANT_RS04455 and OANT_RS10785 and OANT_RS18965 and OANT_RS05690 and OANT_RS12200 and OANT_RS07980 and OANT_RS12475 and OANT_RS24315 and OANT_RS03185 and OANT_RS00705 and OANT_RS00115 and OANT_RS09120 and OANT_RS13175 and OANT_RS00025

140. aminopeptidase, EC 3.4.13.18
   H2O + gly-asp-L ⇌ Glycine + L-Aspartate  (cytosol)
   Genes: (OANT_RS00435 and OANT_RS09930) or OANT_RS13490 or OANT_RS17935 or OANT_RS13810 or (OANT_RS03265 and OANT_RS15955) or OANT_RS03765 or (OANT_RS03265 and OANT_RS15955)

141. Gly-Phe aminopeptidase, EC 3.4.11.2
   H2O + Gly-Phe ⇌ Glycine + L-Phenylalanine  (cytosol)
   Genes: (OANT_RS00435 and OANT_RS09930) or OANT_RS13490 or OANT_RS17935 or OANT_RS13810 or (OANT_RS03265 and OANT_RS15955) or OANT_RS03765 or (OANT_RS03265 and OANT_RS15955)

142. aminopeptidase, EC 3.4.13.18
   H2O + L-alanylglycine ⇌ Glycine + L-Alanine  (cytosol)
   Genes: (OANT_RS00435 and OANT_RS09930) or OANT_RS13490 or OANT_RS17935 or OANT_RS13810 or (OANT_RS03265 and OANT_RS15955) or OANT_RS03765 or (OANT_RS03265 and OANT_RS15955)

143. Gly-Try aminopeptidase, EC 3.4.11.2
   H2O + Gly-Tyr ⇌ Glycine + L-Tyrosine  (cytosol)
   Genes: (OANT_RS00435 and OANT_RS09930) or OANT_RS13490 or OANT_RS17935 or OANT_RS13810 or (OANT_RS03265 and OANT_RS15955) or OANT_RS03765 or (OANT_RS03265 and OANT_RS15955)

144. aminopeptidase, EC 3.4.13.18
   H2O + Gly-Gln ⇌ Glycine + L-Glutamine  (cytosol)
   Genes: (OANT_RS00435 and OANT_RS09930) or OANT_RS13490 or OANT_RS17935 or OANT_RS13810 or (OANT_RS03265 and OANT_RS15955) or OANT_RS03765 or (OANT_RS03265 and OANT_RS15955)

145. Gly-Cys aminopeptidase, EC 3.4.11.2
   H2O + Gly-Cys ⇌ Glycine + L-Cysteine  (cytosol)
   Genes: (OANT_RS00435 and OANT_RS09930) or OANT_RS13490 or OANT_RS17935 or OANT_RS13810 or (OANT_RS03265 and OANT_RS15955) or OANT_RS03765 or (OANT_RS03265 and OANT_RS15955)

146. methionyl aminopeptidase
   H2O + gly-glu-L ⇌ L-Glutamate + Glycine  (cytosol)
   Genes: (OANT_RS00435 and OANT_RS09930) or OANT_RS13490 or OANT_RS17935 or OANT_RS13810 or (OANT_RS03265 and OANT_RS15955) or OANT_RS03765 or (OANT_RS03265 and OANT_RS15955)

147. 10-Formyltetrahydrofolate:L-glutamate ligase (ADP-forming), EC 6.3.2.12, 6.3.2.17
   ATP + L-Glutamate + 10-Formyltetrahydrofolate → ADP + Phosphate + H+ + 10-Formyl-THF-L-glutamate  (cytosol)
   Genes: OANT_RS04205
   KEGG R01654

148. methionyl aminopeptidase
   H2O + ala-L-glu-L ⇌ L-Glutamate + L-Alanine  (cytosol)
   Genes: (OANT_RS00435 and OANT_RS09930) or OANT_RS13490 or OANT_RS17935 or OANT_RS13810 or (OANT_RS03265 and OANT_RS15955) or OANT_RS03765 or (OANT_RS03265 and OANT_RS15955)

149. 4-Hydroxy-L-glutamate:2-oxoglutarate aminotransferase, EC 2.6.1.23
   2-Oxoglutarate + 4-Hydroxy-L-glutamate ⇌ L-Glutamate + 4-Hydroxy-2-oxoglutarate  (cytosol)
   Genes: OANT_RS20755 and OANT_RS09965 and OANT_RS18060 and OANT_RS03990 and OANT_RS02155 and OANT_RS12405 and OANT_RS08700 and OANT_RS19590 and OANT_RS11780
   KEGG R03266

150. gamma-glutamyltranspeptidase family protein, EC 2.3.2.2
   L-Glutamate + H+ + L-3-Cyanoalanine → H2O + CO2 + gamma-Glutamyl-3-aminopropiononitrile  (cytosol)
   Genes: OANT_RS22725

151. methionyl aminopeptidase
   H2O + ala-L-Thr-L ⇌ L-Alanine + L-Threonine  (cytosol)
   Genes: (OANT_RS00435 and OANT_RS09930) or OANT_RS13490 or OANT_RS17935 or OANT_RS13810 or (OANT_RS03265 and OANT_RS15955) or OANT_RS03765 or (OANT_RS03265 and OANT_RS15955)

152. aminopeptidase, EC 3.4.13.18
   H2O + Ala-Gln ⇌ L-Alanine + L-Glutamine  (cytosol)
   Genes: (OANT_RS00435 and OANT_RS09930) or OANT_RS13490 or OANT_RS17935 or OANT_RS13810 or (OANT_RS03265 and OANT_RS15955) or OANT_RS03765 or (OANT_RS03265 and OANT_RS15955)

153. aminopeptidase, EC 3.4.13.18
   H2O + ala-L-asp-L ⇌ L-Alanine + L-Aspartate  (cytosol)
   Genes: (OANT_RS00435 and OANT_RS09930) or OANT_RS13490 or OANT_RS17935 or OANT_RS13810 or (OANT_RS03265 and OANT_RS15955) or OANT_RS03765 or (OANT_RS03265 and OANT_RS15955)

154. aminopeptidase, EC 3.4.13.18
   H2O + Ala-His ⇌ L-Alanine + L-Histidine  (cytosol)
   Genes: (OANT_RS00435 and OANT_RS09930) or OANT_RS13490 or OANT_RS17935 or OANT_RS13810 or (OANT_RS03265 and OANT_RS15955) or OANT_RS03765 or (OANT_RS03265 and OANT_RS15955)

155. methionyl aminopeptidase
   H2O + H+ + met-L-ala-L ⇌ L-Alanine + L-Methionine  (cytosol)
   Genes: (OANT_RS00435 and OANT_RS09930) or OANT_RS13490 or OANT_RS17935 or OANT_RS13810 or (OANT_RS03265 and OANT_RS15955) or OANT_RS03765 or (OANT_RS03265 and OANT_RS15955)

156. aminopeptidase, EC 3.4.13.18
   H2O + Gly-Met ⇌ Glycine + L-Methionine  (cytosol)
   Genes: (OANT_RS00435 and OANT_RS09930) or OANT_RS13490 or OANT_RS17935 or OANT_RS13810 or (OANT_RS03265 and OANT_RS15955) or OANT_RS03765 or (OANT_RS03265 and OANT_RS15955)

157. Gly-Leu aminopeptidase, EC 3.4.11.2
   H2O + Gly-Leu ⇌ Glycine + L-Leucine  (cytosol)
   Genes: (OANT_RS00435 and OANT_RS09930) or OANT_RS13490 or OANT_RS17935 or OANT_RS13810 or (OANT_RS03265 and OANT_RS15955) or OANT_RS03765 or (OANT_RS03265 and OANT_RS15955)

158. methionyl aminopeptidase
   H2O + gly-asn-L ⇌ Glycine + L-Asparagine  (cytosol)
   Genes: (OANT_RS00435 and OANT_RS09930) or OANT_RS13490 or OANT_RS17935 or OANT_RS13810 or (OANT_RS03265 and OANT_RS15955) or OANT_RS03765 or (OANT_RS03265 and OANT_RS15955)

159. 14-methyl-trans-pentadec-2-enoyl-ACP:NADP+ oxidoreductase (A-specific), EC 1.3.1.0
   NADPH + H+ + 14-methyl-trans-pentadec-2-enoyl-ACP → NADP + 14-methyl-pentadecanoyl-ACP  (cytosol)
   Genes: OANT_RS17835

160. 10-methyl-trans-undec-2-enoyl-ACP:NADP+ oxidoreductase (A-specific), EC 1.3.1.0
   NADPH + H+ + 10-methyl-trans-undec-2-enoyl-ACP → NADP + 10-methyl-undecanoyl-ACP  (cytosol)
   Genes: OANT_RS17835

161. 10-methyl-undecanoyl-ACP:malonyl-[acyl-carrier-protein] C-acyltransferase (decarboxylating), EC 2.3.1.0
   Malonyl-acyl-carrierprotein- + 10-methyl-undecanoyl-ACP → CO2 + ACP + 12-methyl-3-oxo-tridecanoyl-ACP  (cytosol)
   Genes: OANT_RS12330 and OANT_RS13065 and OANT_RS02975

162. 12-methyl-3-oxo-tridecanoyl-ACP:NADP+ oxidoreductase, EC 1.1.1.0
   NADPH + H+ + 12-methyl-3-oxo-tridecanoyl-ACP ⇌ NADP + 12-methyl-3-hydroxy-tridecanoyl-ACP  (cytosol)
   Genes: OANT_RS10895 and OANT_RS11555 and OANT_RS05870 and OANT_RS04535 and OANT_RS09020 and OANT_RS17380 and OANT_RS06650 and OANT_RS02965 and OANT_RS13035 and OANT_RS15210 and OANT_RS04520 and OANT_RS23625 and OANT_RS20405 and OANT_RS06100 and OANT_RS17200

163. NAD kinase (dTTP), EC 2.7.1.23
   NAD + TTP ⇌ NADP + H+ + dTDP  (cytosol)
   Genes: OANT_RS11675

164. palmitoyl-lipoteichoic acid synthesis (n=24), linked, N-acetylglucosamine substituted, EC 2.7.8.-
   24 UDP-N-acetylglucosamine + Palmitoyllipoteichoic acid (n=24), linked, unsubstituted ⇌ 24 UDP + Palmitoyllipoteichoic acid (n=24), linked, N-acetyl-D-glucosamine  (cytosol)
   Genes: OANT_RS17495

165. methionyl aminopeptidase
   H2O + gly-pro-L → Glycine + L-Proline  (cytosol)
   Genes: (OANT_RS00435 and OANT_RS09930) or OANT_RS13490 or OANT_RS17935 or OANT_RS13810 or (OANT_RS03265 and OANT_RS15955) or OANT_RS03765 or (OANT_RS03265 and OANT_RS15955)

166. (S)-2-methylbutanoyl-CoA:oxygen 2,3-oxidoreductase, EC 1.3.99.2
   O2 + 2 2-Methylbutyryl-CoA → 2 H2O + 2 Tiglyl-CoA  (cytosol)
   Genes: OANT_RS09730 and OANT_RS16065 and OANT_RS20715

167. FACOAL150(anteiso), EC 6.2.1.3
   ATP + CoA + fa4 → PPi + AMP + fa4coa  (cytosol)
   Genes: OANT_RS01965 and OANT_RS13970

168. 8-methyl-trans-non-2-enoyl-ACP:NADP+ oxidoreductase (A-specific), EC 1.3.1.0
   NADPH + H+ + 8-methyl-trans-non-2-enoyl-ACP → NADP + 8-methyl-nonanoyl-ACP  (cytosol)
   Genes: OANT_RS17835

169. 8-methyl-nonanoyl-ACP:malonyl-[acyl-carrier-protein] C-acyltransferase (decarboxylating), EC 2.3.1.0
   Malonyl-acyl-carrierprotein- + 8-methyl-nonanoyl-ACP → CO2 + ACP + 10-methyl-3-oxo-undecanoyl-ACP  (cytosol)
   Genes: OANT_RS02975 and OANT_RS12330 and OANT_RS13065

170. 10-methyl-3-oxo-undecanoyl-ACP:NADP+ oxidoreductase, EC 1.1.1.0
   NADPH + H+ + 10-methyl-3-oxo-undecanoyl-ACP ⇌ NADP + 10-methyl-3-hydroxy-undecanoyl-ACP  (cytosol)
   Genes: OANT_RS11555 and OANT_RS10895 and OANT_RS04535 and OANT_RS05870 and OANT_RS09020 and OANT_RS17380 and OANT_RS02965 and OANT_RS13035 and OANT_RS06100 and OANT_RS15210 and OANT_RS04520 and OANT_RS23625 and OANT_RS20405 and OANT_RS06650 and OANT_RS17200

171. 6-methyl-trans-hept-2-enoyl-ACP:NADP+ oxidoreductase (A-specific), EC 1.3.1.0
   NADPH + H+ + 6-methyl-trans-hept-2-enoyl-ACP → NADP + 6-methyl-heptanoyl-ACP  (cytosol)
   Genes: OANT_RS17835

172. 6-methyl-heptanoyl-ACP:malonyl-[acyl-carrier-protein] C-acyltransferase (decarboxylating), EC 2.3.1.0
   Malonyl-acyl-carrierprotein- + 6-methyl-heptanoyl-ACP → CO2 + ACP + 8-methyl-3-oxo-nonanoyl-ACP  (cytosol)
   Genes: OANT_RS02975 and OANT_RS12330 and OANT_RS13065

173. 8-methyl-3-oxo-nonanoyl-ACP:NADP+ oxidoreductase, EC 1.1.1.0
   NADPH + H+ + 8-methyl-3-oxo-nonanoyl-ACP ⇌ NADP + 8-methyl-3-hydroxy-nonanoyl-ACP  (cytosol)
   Genes: OANT_RS11555 and OANT_RS10895 and OANT_RS04535 and OANT_RS05870 and OANT_RS09020 and OANT_RS17380 and OANT_RS02965 and OANT_RS13035 and OANT_RS06100 and OANT_RS15210 and OANT_RS04520 and OANT_RS23625 and OANT_RS20405 and OANT_RS06650 and OANT_RS17200

174. anteisopentadecanoyl-lipoteichoic acid synthesis (n=24), linked, N-acetylglucosamine substituted, EC 2.7.8.-
   24 UDP-N-acetylglucosamine + Anteisopentadecanoyllipoteichoic acid (n=24), linked, unsubstituted ⇌ 24 UDP + Anteisopentadecanoyllipoteichoic acid (n=24), linked, N-acetyl-D-glucosamine  (cytosol)
   Genes: OANT_RS17495

175. NCAIR synthetase and NCAIR mutase
   ATP + H2CO3 + AIR → ADP + Phosphate + H+ + 5'-Phosphoribosyl-4-carboxy-5-aminoimidazole  (cytosol)
   Genes: OANT_RS06030 and OANT_RS06035

176. 14-methyl-trans-pentadec-2-enoyl-ACP:NAD+ oxidoreductase (A-specific), EC 1.3.1.0
   NADH + H+ + 14-methyl-trans-pentadec-2-enoyl-ACP → NAD + 14-methyl-pentadecanoyl-ACP  (cytosol)
   Genes: OANT_RS03820 and OANT_RS02785

177. Acetyl-CoA:carbon-dioxide ligase (ADP-forming), EC 6.4.1.2
   Acetyl-CoA + Carboxybiotin-carboxyl-carrier protein → Malonyl-CoA + Holo-[carboxylase]  (cytosol)
   Genes: OANT_RS04200 and OANT_RS04695
   KEGG R04386

178. 10-methyl-trans-undec-2-enoyl-ACP:NAD+ oxidoreductase (A-specific), EC 1.3.1.0
   NADH + H+ + 10-methyl-trans-undec-2-enoyl-ACP → NAD + 10-methyl-undecanoyl-ACP  (cytosol)
   Genes: OANT_RS02785 and OANT_RS03820

179. 6-methyl-trans-hept-2-enoyl-ACP:NAD+ oxidoreductase (A-specific), EC 1.3.1.0
   NADH + H+ + 6-methyl-trans-hept-2-enoyl-ACP → NAD + 6-methyl-heptanoyl-ACP  (cytosol)
   Genes: OANT_RS02785 and OANT_RS03820

180. guanylate kinase (GMP:dATP)
   H+ + dATP + GMP ⇌ GDP + dADP  (cytosol)
   Genes: OANT_RS02990 and OANT_RS11355

181. RNA transcription
   → RNA transcription  (cytosol)
   Genes: OANT_RS08395 and OANT_RS13625 and OANT_RS08775 and OANT_RS10295 and OANT_RS10135 and OANT_RS07035 and OANT_RS10140 and OANT_RS04880 and OANT_RS03865

182. Ferrocytochrome-c:oxygen oxidoreductase, EC 1.7.2.1, 1.9.3.1
   O2 + 4 H+ + 4 Cytochrome c2+ ⇌ 2 H2O + 4 Cytochrome c3+  (cytosol)
   Genes: OANT_RS03020 or OANT_RS02440 or OANT_RS07140 or OANT_RS03025 or OANT_RS02445 or OANT_RS02450 or OANT_RS02455 or OANT_RS03045
   KEGG R00081

183. aldehyde dehydrogenase (aminoacetaldehyde, NAD)
   H2O + NAD + Aminoacetaldehyde → NADH + Glycine + 2 H+  (cytosol)
   Genes: OANT_RS01440 and OANT_RS06645 and OANT_RS14705 and OANT_RS01665 and OANT_RS06835 and OANT_RS20025 and OANT_RS24665

184. aminopeptidase, EC 3.4.13.18
   H2O + Ala-Leu → L-Alanine + L-Leucine  (cytosol)
   Genes: (OANT_RS00435 and OANT_RS09930) or OANT_RS13490 or OANT_RS17935 or OANT_RS13810 or (OANT_RS03265 and OANT_RS15955) or OANT_RS03765 or (OANT_RS03265 and OANT_RS15955)

185. FACOAL170(anteiso), EC 6.2.1.3
   ATP + CoA + fa12 → PPi + AMP + fa12coa  (cytosol)
   Genes: OANT_RS01965 and OANT_RS13970

186. 2-octaprenyl-6-methoxyphenol hydroxylase
   O2 + 2-Octaprenyl-6-methoxyphenol → H2O + 2-Octaprenyl-6-methoxy-1,4-benzoquinone  (cytosol)
   Genes: OANT_RS18780

187. Protein biosynthesis
   → Protein biosynthesis  (cytosol)
   Genes: OANT_RS04125 and OANT_RS10300 and OANT_RS04140 and OANT_RS00020 and OANT_RS10285 and OANT_RS10290 and OANT_RS05445 and OANT_RS10250 and OANT_RS05585 and OANT_RS10155 and OANT_RS02955 and OANT_RS12950 and OANT_RS12175 and OANT_RS13185 and OANT_RS10240 and OANT_RS10600 and OANT_RS05440 and OANT_RS10230 and OANT_RS15695 and OANT_RS11165 and OANT_RS11830 and OANT_RS10255 and OANT_RS10130 and OANT_RS10210 and OANT_RS10530 and OANT_RS05665 and OANT_RS10170 and OANT_RS10245 and OANT_RS10790 and OANT_RS10220 and OANT_RS02940 and OANT_RS10185 and OANT_RS13545 and OANT_RS10260 and OANT_RS10125 and OANT_RS04755 and OANT_RS10180 and OANT_RS04120 and OANT_RS18920 and OANT_RS10205 and OANT_RS00785 and OANT_RS02950 and OANT_RS12945 and OANT_RS04890 and OANT_RS02720 and OANT_RS03835 and OANT_RS02715 and OANT_RS12445 and OANT_RS18990 and OANT_RS10265 and OANT_RS06290 and OANT_RS06945 and OANT_RS10175 and OANT_RS11730 and OANT_RS04135 and OANT_RS10235 and OANT_RS10120 and OANT_RS06190 and OANT_RS11630 and OANT_RS10270 and OANT_RS10215 and OANT_RS10330 and OANT_RS06025 and OANT_RS18910 and OANT_RS07040 and OANT_RS10225 and OANT_RS12220 and OANT_RS10190 and OANT_RS15620 and OANT_RS10200 and OANT_RS10195 and OANT_RS10150 and OANT_RS05830 and OANT_RS07180

188. Octodecanoyl-ACP:NADP+ oxidoreductase (A-specific), EC 1.3.1.0
   NADPH + H+ + trans-Octodec-2-enoyl-ACP → NADP + Octodecanoyl-ACP  (cytosol)
   Genes: OANT_RS17835

189. 4-methyl-trans-pent-2-enoyl-ACP:NADP+ oxidoreductase (A-specific), EC 1.3.1.0
   NADPH + H+ + 4-methyl-trans-pent-2-enoyl-ACP → NADP + 4-methyl-pentanoyl-ACP  (cytosol)
   Genes: OANT_RS17835

190. 4-methyl-pentanoyl-ACP:malonyl-[acyl-carrier-protein] C-acyltransferase (decarboxylating), EC 2.3.1.0
   Malonyl-acyl-carrierprotein- + 4-methyl-pentanoyl-ACP → CO2 + ACP + 6-methyl-3-oxo-heptanoyl-ACP  (cytosol)
   Genes: OANT_RS02975 and OANT_RS12330 and OANT_RS13065

191. 6-methyl-3-oxo-heptanoyl-ACP:NADP+ oxidoreductase, EC 1.1.1.0
   NADPH + H+ + 6-methyl-3-oxo-heptanoyl-ACP ⇌ NADP + 6-methyl-3-hydroxy-heptanoyl-ACP  (cytosol)
   Genes: OANT_RS10895 and OANT_RS11555 and OANT_RS04535 and OANT_RS05870 and OANT_RS17380 and OANT_RS09020 and OANT_RS06650 and OANT_RS02965 and OANT_RS06100 and OANT_RS13035 and OANT_RS15210 and OANT_RS04520 and OANT_RS23625 and OANT_RS20405 and OANT_RS17200

192. 12-methyl-trans-tridec-2-enoyl-ACP:NADP+ oxidoreductase (A-specific), EC 1.3.1.0
   NADPH + H+ + 12-methyl-trans-tridec-2-enoyl-ACP → NADP + 12-methyl-tridecanoyl-ACP  (cytosol)
   Genes: OANT_RS17835

193. 12-methyl-tridecanoyl-ACP:malonyl-[acyl-carrier-protein] C-acyltransferase (decarboxylating), EC 2.3.1.0
   Malonyl-acyl-carrierprotein- + 12-methyl-tridecanoyl-ACP → CO2 + ACP + 14-methyl-3-oxo-pentadecanoyl-ACP  (cytosol)
   Genes: OANT_RS12330 and OANT_RS13065 and OANT_RS02975

194. 14-methyl-3-oxo-pentadecanoyl-ACP:NADP+ oxidoreductase, EC 1.1.1.0
   NADPH + H+ + 14-methyl-3-oxo-pentadecanoyl-ACP ⇌ NADP + 14-methyl-3-hydroxy-pentadecanoyl-ACP  (cytosol)
   Genes: OANT_RS10895 and OANT_RS11555 and OANT_RS04535 and OANT_RS05870 and OANT_RS17380 and OANT_RS09020 and OANT_RS06650 and OANT_RS02965 and OANT_RS13035 and OANT_RS15210 and OANT_RS04520 and OANT_RS23625 and OANT_RS20405 and OANT_RS06100 and OANT_RS17200

195. Adenosine 3',5'-bisphosphate 3'-phosphohydrolase, EC 3.1.3.7
   H2O + Adenosine 3-5-bisphosphate → Phosphate + AMP  (cytosol)
   Genes: OANT_RS01025
   KEGG R00188

196. 2-Acetolactate methylmutase, EC 5.4.99.3
   ALCTT ⇌ 2-Oxo-3-hydroxyisovalerate  (cytosol)
   Genes: OANT_RS09425
   KEGG R03052

197. 3-Oxooctodecanoyl-ACP:malonyl-[acyl-carrier-protein] C-acyltransferase (decarboxylating), EC 2.3.1.0
   hexadecanoyl-acp + Malonyl-acyl-carrierprotein- → CO2 + ACP + 3-Oxooctodecanoyl-ACP  (cytosol)
   Genes: OANT_RS02975 and OANT_RS12330 and OANT_RS13065

198. 3-Hydroxyoctodecanoyl-ACP:NADP+ oxidoreductase, EC 1.1.1.0
   NADPH + H+ + 3-Oxooctodecanoyl-ACP ⇌ NADP + 3-Hydroxyoctodecanoyl-ACP  (cytosol)
   Genes: OANT_RS10895 and OANT_RS11555 and OANT_RS05870 and OANT_RS04535 and OANT_RS17380 and OANT_RS09020 and OANT_RS06650 and OANT_RS02965 and OANT_RS13035 and OANT_RS15210 and OANT_RS04520 and OANT_RS23625 and OANT_RS20405 and OANT_RS06100 and OANT_RS17200

199. isopentadecanoyl-lipoteichoic acid synthesis (n=24), linked, N-acetylglucosamine substituted, EC 2.7.8.-
   24 UDP-N-acetylglucosamine + Isopentadecanoyllipoteichoic acid (n=24), linked, unsubstituted ⇌ 24 UDP + Isopentadecanoyllipoteichoic acid (n=24), linked, N-acetyl-D-glucosamine  (cytosol)
   Genes: OANT_RS17495

200. rxn04132
   H2O + 5-Hydroxyisourate → CO2 + H+ + (R)-Allantoin  (cytosol)
   KEGG R06063

201. D-mannose-6-phosphate aldose-ketose-isomerase, EC 5.3.1.8
   D-mannose-6-phosphate ⇌ D-fructose-6-phosphate  (cytosol)
   Genes: OANT_RS14085
   KEGG R00772

202. ATP:D-fructose 6-phosphotransferase, EC 2.7.1.1, 2.7.1.4
   ATP + D-Fructose ⇌ ADP + H+ + D-fructose-6-phosphate  (cytosol)
   Genes: OANT_RS00655 and OANT_RS01530 and OANT_RS00905
   KEGG R00760

203. D-glucose-6-phosphate aldose-ketose-isomerase, EC 5.3.1.9
   D-glucose-6-phosphate ⇌ D-fructose-6-phosphate  (cytosol)
   Genes: OANT_RS01945
   KEGG R00771

204. ATP:5-dehydro-2-deoxy-D-gluconate 6-phosphotransferase
   ATP + DKH ⇌ ADP + H+ + DKHP  (cytosol)
   Genes: OANT_RS19805 and OANT_RS19820

205. isoheptadecanoyl-lipoteichoic acid synthesis (n=24), linked, N-acetylglucosamine substituted, EC 2.7.8.-
   24 UDP-N-acetylglucosamine + Isoheptadecanoyllipoteichoic acid (n=24), linked, unsubstituted ⇌ 24 UDP + Isoheptadecanoyllipoteichoic acid (n=24), linked, N-acetyl-D-glucosamine  (cytosol)
   Genes: OANT_RS17495

206. FACOAL140(ISO), EC 6.2.1.3
   ATP + CoA + fa1 → PPi + AMP + fa1coa  (cytosol)
   Genes: OANT_RS13970 and OANT_RS01965

207. beta-glucosidase (methyl-alpha-D-glucoside), EC 3.2.1.21
   H2O + alpha-Methyl-D-glucoside ⇌ D-Glucose + Methanol  (cytosol)
   Genes: OANT_RS14345

208. D-glucose aldose-ketose-isomerase, EC 5.3.1.5
   D-Glucose ⇌ D-Fructose  (cytosol)
   Genes: OANT_RS17650
   KEGG R00307

209. beta-glucosidase, EC 3.2.1.21
   H2O + beta-Methylglucoside ⇌ D-Glucose + Methanol  (cytosol)
   Genes: OANT_RS14345

210. 4-methyl-trans-pent-2-enoyl-ACP:NAD+ oxidoreductase (A-specific), EC 1.3.1.0
   NADH + H+ + 4-methyl-trans-pent-2-enoyl-ACP → NAD + 4-methyl-pentanoyl-ACP  (cytosol)
   Genes: OANT_RS02785 and OANT_RS03820

211. 12-methyl-trans-tridec-2-enoyl-ACP:NAD+ oxidoreductase (A-specific), EC 1.3.1.0
   NADH + H+ + 12-methyl-trans-tridec-2-enoyl-ACP → NAD + 12-methyl-tridecanoyl-ACP  (cytosol)
   Genes: OANT_RS03820 and OANT_RS02785

212. Glycerone phosphate phosphohydrolase (alkaline optimum), EC 3.1.3.1, 3.1.3.2
   H2O + Glycerone-phosphate → Phosphate + Glycerone  (cytosol)
   Genes: OANT_RS14450
   KEGG R01010

213. glycerol-3-phosphate: acyl-coa acyltransferase (16:0), EC 2.3.1.15
   H+ + Glycerol-3-phosphate + Palmitoyl-CoA → CoA + 1-hexadecanoyl-sn-glycerol 3-phosphate  (cytosol)
   Genes: OANT_RS18950 and OANT_RS13070

214. palmitoyl-1-acylglycerol-3-phosphate O-acyltransferase, EC 2.3.1.51
   Palmitoyl-CoA + 1-hexadecanoyl-sn-glycerol 3-phosphate → CoA + 1,2-dihexadecanoyl-sn-glycerol 3-phosphate  (cytosol)
   Genes: OANT_RS03915 and OANT_RS14965 and OANT_RS05095

215. 4a-hydroxytetrahydrobiopterin hydro-lyase, EC 4.2.1.96
   4a-Hydroxytetrahydrobiopterin ⇌ H2O + Dihydrobiopterin  (cytosol)
   Genes: OANT_RS00480
   KEGG R04734

216. FACOAL170(ISO), EC 6.2.1.3
   ATP + CoA + fa11 → PPi + AMP + fa11coa  (cytosol)
   Genes: OANT_RS01965 and OANT_RS13970

217. stearoyl-lipoteichoic acid synthesis (n=24), linked, N-acetylglucosamine substituted, EC 2.7.8.-
   24 UDP-N-acetylglucosamine + Stearoyllipoteichoic acid (n=24), linked, unsubstituted ⇌ 24 UDP + Stearoyllipoteichoic acid (n=24), linked, N-acetyl-D-glucosamine  (cytosol)
   Genes: OANT_RS17495

218. FACOAL150(ISO), EC 6.2.1.3
   ATP + CoA + fa3 → PPi + AMP + fa3coa  (cytosol)
   Genes: OANT_RS01965 and OANT_RS13970

219. Dihydrolipoamide:NAD+ oxidoreductase, EC 1.8.1.4
   NAD + Dihydrolipoamide ⇌ NADH + H+ + Lipoamide  (cytosol)
   Genes: OANT_RS18365 or OANT_RS04855 or OANT_RS10705
   KEGG R01698

220. isohexadecanoyl-lipoteichoic acid synthesis (n=24), linked, N-acetylglucosamine substituted, EC 2.7.8.-
   24 UDP-N-acetylglucosamine + Isohexadecanoyllipoteichoic acid (n=24), linked, unsubstituted ⇌ 24 UDP + Isohexadecanoyllipoteichoic acid (n=24), linked, N-acetyl-D-glucosamine  (cytosol)
   Genes: OANT_RS17495

221. 8-methyl-trans-non-2-enoyl-ACP:NAD+ oxidoreductase (A-specific), EC 1.3.1.0
   NADH + H+ + 8-methyl-trans-non-2-enoyl-ACP → NAD + 8-methyl-nonanoyl-ACP  (cytosol)
   Genes: OANT_RS02785 and OANT_RS03820

222. rxn04133
   H2O + 5-Hydroxyisourate → CO2 + H+ + Allantoin  (cytosol)
   KEGG R06064

223. Nitrogen:(NAD) oxidoreductase (N2O-forming), EC 1.7.99.6
   NADH + H+ + Nitrous oxide → H2O + NAD + N2  (cytosol)
   Genes: OANT_RS22420

224. Acetamide amidohydrolase, EC 3.5.1.4
   H2O + Acetamide → NH3 + Acetate  (cytosol)
   Genes: OANT_RS05310
   KEGG R00321

225. myristoyl-lipoteichoic acid synthesis (n=24), linked, N-acetylglucosamine substituted, EC 2.7.8.-
   24 UDP-N-acetylglucosamine + Myristoyllipoteichoic acid (n=24), linked, unsubstituted ⇌ 24 UDP + Myristoyllipoteichoic acid (n=24), linked, N-acetyl-D-glucosamine  (cytosol)
   Genes: OANT_RS17495

226. protein-dithiol:NADP+ oxidoreductase, EC 1.8.1.8
   NADP + Protein dithiol ⇌ NADPH + H+ + Protein disulfide  (cytosol)
   Genes: OANT_RS16810 and OANT_RS02470
   KEGG R03914

227. Cystathionine L-homocysteine-lyase (deaminating), EC 4.4.1.8
   H2O + Cystathionine → NH3 + Pyruvate + Homocysteine  (cytosol)
   Genes: OANT_RS13280
   KEGG R01285

228. 2-Acetolactate pyruvate-lyase (carboxylating), EC 2.2.1.6
   TPP + ALCTT ⇌ Pyruvate + 2-Hydroxyethyl-ThPP  (cytosol)
   Genes: OANT_RS09380 and OANT_RS09385
   KEGG R03050

229. (S)-2-Aceto-2-hydroxybutanoate pyruvate-lyase (carboxylating), EC 2.2.1.6
   2-Oxobutyrate + 2-Hydroxyethyl-ThPP ⇌ TPP + 2-Aceto-2-hydroxybutanoate  (cytosol)
   Genes: OANT_RS09380 and OANT_RS09385
   KEGG R04673

230. trans-Octodec-2-enoyl-ACP:NAD+ oxidoreductase (A-specific), EC 1.3.1.0
   NADH + H+ + trans-Octodec-2-enoyl-ACP → NAD + Octodecanoyl-ACP  (cytosol)
   Genes: OANT_RS02785 and OANT_RS03820

231. 2-Methylpropanoyl-CoA:oxygen 2,3-oxidoreductase, EC 1.3.99.2
   O2 + 2 Isobutyryl-CoA → 2 H2O + 2 Methacrylyl-CoA  (cytosol)
   Genes: OANT_RS09730 and OANT_RS16065 and OANT_RS20715

232. isotetradecanoyl-lipoteichoic acid synthesis (n=24), linked, N-acetylglucosamine substituted, EC 2.7.8.-
   24 UDP-N-acetylglucosamine + Isotetradecanoyllipoteichoic acid (n=24), linked, unsubstituted ⇌ 24 UDP + Isotetradecanoyllipoteichoic acid (n=24), linked, N-acetyl-D-glucosamine  (cytosol)
   Genes: OANT_RS17495

233. S-Adenosyl-L-methionine hydrolase, EC 3.3.1.2
   H+ + 5-Methylthioadenosine + L-Homoserine → H2O + S-Adenosyl-L-methionine  (cytosol)
   KEGG R00175

234. menaquinone biosynthesis protein-related, EC 2.5.1.64, 4.1.1.71, 4.1.3.-
   2-Oxoglutarate + H+ + Isochorismate → CO2 + Pyruvate + SHCHC  (cytosol)

235. rxn12008, EC 2.5.1.-
   Isopentenyldiphosphate + all-trans-Heptaprenyl diphosphate → PPi + H+ + Farnesylfarnesylgeraniol  (cytosol)
   KEGG R05611

236. peptide-methionine:thioredoxin-disulfide S-oxidoreductase, EC 1.8.4.12
   H2O + trdox + Peptide-L-methionine ⇌ trdrd + Peptide-L-methionine (R)-S-oxide  (cytosol)
   Genes: OANT_RS17415
   KEGG R07607

237. hydrogen peroxide reductase (thioredoxin), EC 1.11.1.-
   H2O2 + trdrd → 2 H2O + trdox  (cytosol)
   Genes: OANT_RS23110